bsubtilis (hollowjellyfish0405/GEM-Analysis-gapseq-AlphaGEM-Zebrafish): m-cresol degradation
Organism: an organism or community that the file does not name
10 reactions and 12 genes.

reaction | equation | compartment | EC | gene rule | PMID
rxn00958_c0: 4-Hydroxybenzaldehyde:NADP+ oxidoreductase | H2O + NADP + p-Hydroxybenzaldehyde <-> 2 H+ + NADPH + 4-Hydroxybenzoate | cytosol | 1.2.1.7 | sp_P39616_P39616 or sp_P46329_P46329 | -
rxn01033_c0: benzaldehyde:NADP+ oxidoreductase | H2O + NADP + Benzaldehyde <-> 2 H+ + NADPH + Benzoate | cytosol | 1.2.1.7 | sp_P39616_P39616 or sp_P46329_P46329 | -
rxn01902_c0: Phenylethylalcohol:NAD+ oxidoreductase | NAD + 2-phenylethanol <-> H+ + NADH + alpha-Tolualdehyde | cytosol | 1.1.1.1 | sp_C0SPA5_C0SPA5 or sp_P71017_P71017 | -
rxn02996_c0: 4-Hydroxyphenylethanol:NAD+ oxidoreductase | NAD + Tyrosol <-> H+ + NADH + 4-Hydroxyphenylacetaldehyde | cytosol | 1.1.1.1 | sp_C0SPA5_C0SPA5 or sp_P71017_P71017 | -
rxn03601_c0: p-Methylbenzaldehyde:NADP+ oxidoreductase | H2O + NADP + p-Tolualdehyde <-> 2 H+ + NADPH + Toluate | cytosol | 1.2.1.28 | sp_O06478_O06478 or sp_O34660_O34660 or sp_P39616_P39616 or sp_P42236_P42236 or sp_P42412_P42412 or sp_P46329_P46329 or sp_P71016_P71016 or sp_P94358_P94358 or sp_P94391_P94391 or sp_P94428_P94428 | -
rxn12782_c0: Benzaldehyde dehydrogenase | H2O + NAD + p-Tolualdehyde <-> 2 H+ + NADH + Toluate | cytosol | 1.2.1.7 | sp_P39616_P39616 or sp_P46329_P46329 | -
rxn03934_c0: rxn03934 | H2O + NADP + o-Tolualdehyde <-> 2 H+ + NADPH + o-Toluate | cytosol | 1.2.1.28 | sp_O06478_O06478 or sp_O34660_O34660 or sp_P39616_P39616 or sp_P42236_P42236 or sp_P42412_P42412 or sp_P46329_P46329 or sp_P71016_P71016 or sp_P94358_P94358 or sp_P94391_P94391 or sp_P94428_P94428 | -
rxn03935_c0: rxn03935 | H2O + NADP + m-Tolualdehyde <-> 2 H+ + NADPH + m-toluate | cytosol | 1.2.1.28 | sp_O06478_O06478 or sp_O34660_O34660 or sp_P39616_P39616 or sp_P42236_P42236 or sp_P42412_P42412 or sp_P46329_P46329 or sp_P71016_P71016 or sp_P94358_P94358 or sp_P94391_P94391 or sp_P94428_P94428 | -
rxn12781_c0: Benzaldehyde dehydrogenase | H2O + NAD + m-Tolualdehyde <-> 2 H+ + NADH + m-toluate | cytosol | 1.2.1.7 | sp_P39616_P39616 or sp_P46329_P46329 | -
rxn07481_c0: 3-hydroxybenzaldehyde:NADP+ oxidoreductase | H2O + NADP + 3-Hydroxybenzaldehyde <-> 2 H+ + NADPH + 3-Hydroxybenzoate | cytosol | 1.2.1.7 | sp_P39616_P39616 or sp_P46329_P46329 | -

Genes: sp_P39616_P39616, sp_P46329_P46329, sp_C0SPA5_C0SPA5, sp_P71017_P71017, sp_O06478_O06478, sp_O34660_O34660, sp_P42236_P42236, sp_P42412_P42412, sp_P71016_P71016, sp_P94358_P94358, sp_P94391_P94391, sp_P94428_P94428